Carbon fixation in photosynthetic organisms in Gardnerella vaginalis
Subsystem of 2702.170 (emmamglass/Gardnerella_Pangenome), a genome-scale metabolic model of Gardnerella vaginalis. It holds 3 reactions and 4 genes.
The model file names no subsystems; reactions are grouped by the subsystem or pathway that their identifiers have in BiGG, VMH, KEGG or MetaCyc, so a group may be only a fragment of its pathway.
Identifiers like gva:HMPREF0424_0902 are KEGG genes, often of other species, which seem to stand in for this genome's matching genes.

reaction | equation | compartment | EC | gene rule | PMID
Transketolase, Putative | D-fructose-6-phosphate + Glyceraldehyde3-phosphate <=> D-Erythrose4-phosphate + D-Xylulose5-phosphate | cytosol | 2.2.1.1 | gva:HMPREF0424_0902 or apv:Apar_0129 | -
Sedoheptulose 1,7-Bisphosphate D-Glyceraldehyde-3-Phosphate-Lyase | Glycerone-phosphate + D-Erythrose4-phosphate <=> Sedoheptulose 1,7-bisphosphate | cytosol | 4.1.2.-, 4.1.2.13 | gvg:HMPREF0421_20056 | -
D-fructose-6-phosphate D-erythrose-4-phosphate-lyase (adding phosphate, acetyl-phosphate-forming) | 6-O-phosphonato-beta-D-fructofuranose + Phosphate => Acetylphosphate + H2O + D-Erythrose4-phosphate | cytosol | 4.1.2.22 | gva:HMPREF0424_0625 | -